# Fatty acid metabolism - Streptococcus equi subsp. zooepidemicus H70
KEGG pathway seq01212
Organism: Streptococcus equi subsp. zooepidemicus H70 (Prokaryotes > Bacteria > Bacilli > Streptococcus)
Genes are placed on KEGG's reference pathway by orthology. The organism may not use every step.
Class: Pathway map

[Fatty acid biosynthesis, elongation (module M00083, complete in this genome)]
1. Acetyl-[acyl-carrier protein] + Malonyl-[acyl-carrier protein] => Acetoacetyl-[acp]. Acetyl-[acyl-carrier protein] + Malonyl-[acyl-carrier protein] <=> Acetoacetyl-[acp] + CO2 + Acyl-carrier protein (R04355, EC 2.3.1.179). Catalysed by 3-oxoacyl-[acyl-carrier-protein] synthase II: SZO_15690.
2. Acetoacetyl-[acp] => (3R)-3-Hydroxybutanoyl-[acyl-carrier protein]. (3R)-3-Hydroxybutanoyl-[acyl-carrier protein] + NADP+ <=> Acetoacetyl-[acp] + NADPH + H+ (R04533, EC 1.1.1.100). Catalysed by 3-oxoacyl-[acyl-carrier protein] reductase: SZO_04740, SZO_15700.
3. (3R)-3-Hydroxybutanoyl-[acyl-carrier protein] => But-2-enoyl-[acyl-carrier protein]. (3R)-3-Hydroxybutanoyl-[acyl-carrier protein] <=> But-2-enoyl-[acyl-carrier protein] + H2O (R04428, EC 4.2.1.59). Catalysed by 3-hydroxyacyl-[acyl-carrier-protein] dehydratase: SZO_15670.
4. But-2-enoyl-[acyl-carrier protein] => Butyryl-[acp]. Butyryl-[acp] + NAD+ <=> But-2-enoyl-[acyl-carrier protein] + NADH + H+ (R04429, EC 1.3.1.9). Catalysed by enoyl-[acyl-carrier protein] reductase II: SZO_15720.
5. Butyryl-[acp] + Malonyl-[acyl-carrier protein] => 3-Oxohexanoyl-[acp]. Butyryl-[acp] + Malonyl-[acyl-carrier protein] <=> 3-Oxohexanoyl-[acp] + CO2 + Acyl-carrier protein (R04952, EC 2.3.1.179). Catalysed by 3-oxoacyl-[acyl-carrier-protein] synthase II: SZO_15690.
6. 3-Oxohexanoyl-[acp] => (3R)-3-Hydroxyhexanoyl-[acyl-carrier protein]. (3R)-3-Hydroxyhexanoyl-[acyl-carrier protein] + NADP+ <=> 3-Oxohexanoyl-[acp] + NADPH + H+ (R04953, EC 1.1.1.100). Catalysed by 3-oxoacyl-[acyl-carrier protein] reductase: SZO_04740, SZO_15700.
7. (3R)-3-Hydroxyhexanoyl-[acyl-carrier protein] => trans-Hex-2-enoyl-[acp]. (3R)-3-Hydroxyhexanoyl-[acyl-carrier protein] <=> trans-Hex-2-enoyl-[acp] + H2O (R04954, EC 4.2.1.59). Catalysed by 3-hydroxyacyl-[acyl-carrier-protein] dehydratase: SZO_15670.
8. trans-Hex-2-enoyl-[acp] => Hexanoyl-[acp]. Hexanoyl-[acp] + NAD+ <=> trans-Hex-2-enoyl-[acp] + NADH + H+ (R04955, EC 1.3.1.9). Catalysed by enoyl-[acyl-carrier protein] reductase II: SZO_15720.
9. Hexanoyl-[acp] + Malonyl-[acyl-carrier protein] => 3-Oxooctanoyl-[acp]. Hexanoyl-[acp] + Malonyl-[acyl-carrier protein] <=> 3-Oxooctanoyl-[acp] + CO2 + Acyl-carrier protein (R04957, EC 2.3.1.179). Catalysed by 3-oxoacyl-[acyl-carrier-protein] synthase II: SZO_15690.
10. 3-Oxooctanoyl-[acp] => (3R)-3-Hydroxyoctanoyl-[acyl-carrier protein]. (3R)-3-Hydroxyoctanoyl-[acyl-carrier protein] + NADP+ <=> 3-Oxooctanoyl-[acp] + NADPH + H+ (R04536, EC 1.1.1.100). Catalysed by 3-oxoacyl-[acyl-carrier protein] reductase: SZO_04740, SZO_15700.
11. (3R)-3-Hydroxyoctanoyl-[acyl-carrier protein] => trans-Oct-2-enoyl-[acp]. (3R)-3-Hydroxyoctanoyl-[acyl-carrier protein] <=> trans-Oct-2-enoyl-[acp] + H2O (R04537, EC 4.2.1.59). Catalysed by 3-hydroxyacyl-[acyl-carrier-protein] dehydratase: SZO_15670.
12. trans-Oct-2-enoyl-[acp] => Octanoyl-[acp]. Octanoyl-[acp] + NAD+ <=> trans-Oct-2-enoyl-[acp] + NADH + H+ (R04958, EC 1.3.1.9). Catalysed by enoyl-[acyl-carrier protein] reductase II: SZO_15720.
13. Octanoyl-[acp] + Malonyl-[acyl-carrier protein] => 3-Oxodecanoyl-[acp]. Octanoyl-[acp] + Malonyl-[acyl-carrier protein] <=> 3-Oxodecanoyl-[acp] + CO2 + Acyl-carrier protein (R04960, EC 2.3.1.179). Catalysed by 3-oxoacyl-[acyl-carrier-protein] synthase II: SZO_15690.
14. 3-Oxodecanoyl-[acp] => (3R)-3-Hydroxydecanoyl-[acyl-carrier protein]. (3R)-3-Hydroxydecanoyl-[acyl-carrier protein] + NADP+ <=> 3-Oxodecanoyl-[acp] + NADPH (R04534, EC 1.1.1.100). Catalysed by 3-oxoacyl-[acyl-carrier protein] reductase: SZO_04740, SZO_15700.
15. (3R)-3-Hydroxydecanoyl-[acyl-carrier protein] => trans-Dec-2-enoyl-[acp]. (3R)-3-Hydroxydecanoyl-[acyl-carrier protein] <=> trans-Dec-2-enoyl-[acp] + H2O (R04535, EC 4.2.1.59). Catalysed by 3-hydroxyacyl-[acyl-carrier-protein] dehydratase: SZO_15670.
16. trans-Dec-2-enoyl-[acp] => Decanoyl-[acp]. Decanoyl-[acp] + NAD+ <=> trans-Dec-2-enoyl-[acp] + NADH + H+ (R04961, EC 1.3.1.9). Catalysed by enoyl-[acyl-carrier protein] reductase II: SZO_15720.
17. Decanoyl-[acp] + Malonyl-[acyl-carrier protein] => 3-Oxododecanoyl-[acp]. Decanoyl-[acp] + Malonyl-[acyl-carrier protein] <=> 3-Oxododecanoyl-[acp] + CO2 + Acyl-carrier protein (R04963, EC 2.3.1.179). Catalysed by 3-oxoacyl-[acyl-carrier-protein] synthase II: SZO_15690.
18. 3-Oxododecanoyl-[acp] => (3R)-3-Hydroxydodecanoyl-[acyl-carrier protein]. (3R)-3-Hydroxydodecanoyl-[acyl-carrier protein] + NADP+ <=> 3-Oxododecanoyl-[acp] + NADPH + H+ (R04964, EC 1.1.1.100). Catalysed by 3-oxoacyl-[acyl-carrier protein] reductase: SZO_04740, SZO_15700.
19. (3R)-3-Hydroxydodecanoyl-[acyl-carrier protein] => trans-Dodec-2-enoyl-[acp]. (3R)-3-Hydroxydodecanoyl-[acyl-carrier protein] <=> trans-Dodec-2-enoyl-[acp] + H2O (R04965, EC 4.2.1.59). Catalysed by 3-hydroxyacyl-[acyl-carrier-protein] dehydratase: SZO_15670.
20. trans-Dodec-2-enoyl-[acp] => Dodecanoyl-[acyl-carrier protein]. Dodecanoyl-[acyl-carrier protein] + NAD+ <=> trans-Dodec-2-enoyl-[acp] + NADH + H+ (R04724, EC 1.3.1.9). Catalysed by enoyl-[acyl-carrier protein] reductase II: SZO_15720.
21. Dodecanoyl-[acyl-carrier protein] + Malonyl-[acyl-carrier protein] => 3-Oxotetradecanoyl-[acp]. Dodecanoyl-[acyl-carrier protein] + Malonyl-[acyl-carrier protein] <=> 3-Oxotetradecanoyl-[acp] + CO2 + Acyl-carrier protein (R04726, EC 2.3.1.179). Catalysed by 3-oxoacyl-[acyl-carrier-protein] synthase II: SZO_15690.
22. 3-Oxotetradecanoyl-[acp] => (3R)-3-Hydroxytetradecanoyl-[acyl-carrier protein]. (3R)-3-Hydroxytetradecanoyl-[acyl-carrier protein] + NADP+ <=> 3-Oxotetradecanoyl-[acp] + NADPH + H+ (R04566, EC 1.1.1.100). Catalysed by 3-oxoacyl-[acyl-carrier protein] reductase: SZO_04740, SZO_15700.
23. (3R)-3-Hydroxytetradecanoyl-[acyl-carrier protein] => trans-Tetradec-2-enoyl-[acp]. (3R)-3-Hydroxytetradecanoyl-[acyl-carrier protein] <=> trans-Tetradec-2-enoyl-[acp] + H2O (R04568, EC 4.2.1.59). Catalysed by 3-hydroxyacyl-[acyl-carrier-protein] dehydratase: SZO_15670.
24. trans-Tetradec-2-enoyl-[acp] => Tetradecanoyl-[acp]. Tetradecanoyl-[acp] + NAD+ <=> trans-Tetradec-2-enoyl-[acp] + NADH + H+ (R04966, EC 1.3.1.9). Catalysed by enoyl-[acyl-carrier protein] reductase II: SZO_15720.
25. Tetradecanoyl-[acp] + Malonyl-[acyl-carrier protein] => 3-Oxohexadecanoyl-[acp]. Tetradecanoyl-[acp] + Malonyl-[acyl-carrier protein] <=> 3-Oxohexadecanoyl-[acp] + CO2 + Acyl-carrier protein (R04968, EC 2.3.1.179). Catalysed by 3-oxoacyl-[acyl-carrier-protein] synthase II: SZO_15690.
26. 3-Oxohexadecanoyl-[acp] => (3R)-3-Hydroxypalmitoyl-[acyl-carrier protein]. (3R)-3-Hydroxypalmitoyl-[acyl-carrier protein] + NADP+ <=> 3-Oxohexadecanoyl-[acp] + NADPH + H+ (R04543, EC 1.1.1.100). Catalysed by 3-oxoacyl-[acyl-carrier protein] reductase: SZO_04740, SZO_15700.
27. (3R)-3-Hydroxypalmitoyl-[acyl-carrier protein] => trans-Hexadec-2-enoyl-[acp]. (3R)-3-Hydroxypalmitoyl-[acyl-carrier protein] <=> trans-Hexadec-2-enoyl-[acp] + H2O (R04544, EC 4.2.1.59). Catalysed by 3-hydroxyacyl-[acyl-carrier-protein] dehydratase: SZO_15670.
28. trans-Hexadec-2-enoyl-[acp] => Hexadecanoyl-[acp]. Hexadecanoyl-[acp] + NAD+ <=> trans-Hexadec-2-enoyl-[acp] + NADH + H+ (R04969, EC 1.3.1.9). Catalysed by enoyl-[acyl-carrier protein] reductase II: SZO_15720.

[Fatty acid biosynthesis, initiation (module M00082, complete in this genome)]
1. Acetyl-CoA => Malonyl-CoA. ATP + Acetyl-CoA + HCO3- <=> ADP + Orthophosphate + Malonyl-CoA (R00742, EC 6.4.1.2). Catalysed by acetyl-CoA carboxylase, biotin carboxylase subunit: SZO_15660; acetyl-CoA carboxylase carboxyl transferase subunit alpha: SZO_15640; acetyl-CoA carboxylase carboxyl transferase subunit beta: SZO_15650; acetyl-CoA carboxylase biotin carboxyl carrier protein: SZO_15680.
2. Malonyl-CoA => Malonyl-[acyl-carrier protein]. Malonyl-CoA + Acyl-carrier protein <=> CoA + Malonyl-[acyl-carrier protein] (R01626, EC 2.3.1.39). Catalysed by [acyl-carrier-protein] S-malonyltransferase: SZO_15710.
3. From the substrate of step 1: Acetyl-CoA => Acetyl-[acyl-carrier protein]. Reaction R01624. No gene is listed for this step.
4. Acetyl-[acyl-carrier protein] + Malonyl-[acyl-carrier protein] => Acetoacetyl-[acp]. Reaction R04355 (SZO_15690), as in step 1 of module M00083.
- Alternative to steps 3-4: Acetyl-CoA + Malonyl-[acyl-carrier protein] => Acetoacetyl-[acp]. Acetyl-CoA + Malonyl-[acyl-carrier protein] <=> Acetoacetyl-[acp] + CoA + CO2 (R10707, EC 2.3.1.180). Catalysed by 3-oxoacyl-[acyl-carrier-protein] synthase III: SZO_15740.

[Further reactions]
- 3-Oxohexanoyl-CoA <=> Butanoyl-CoA + Acetyl-CoA. Acetyl-CoA + Butanoyl-CoA <=> CoA + 3-Oxohexanoyl-CoA (R01177, EC 2.3.1.9). Catalysed by acetyl-CoA C-acetyltransferase: SZO_05190, SZO_05710.
- Acetoacetyl-CoA <=> Acetyl-CoA. 2 Acetyl-CoA <=> CoA + Acetoacetyl-CoA (R00238, EC 2.3.1.9). Catalysed by acetyl-CoA C-acetyltransferase: SZO_05190, SZO_05710.
- Hexadecanoic acid => Palmitoyl-CoA. ATP + Hexadecanoic acid + CoA <=> AMP + Palmitoyl-CoA + Diphosphate (R01280, EC 6.2.1.3). Catalysed by long-chain-fatty-acid---CoA ligase: SZO_05720.
- Hexadecanoyl-[acp] => 3-Oxostearoyl-[acp]. Hexadecanoyl-[acp] + Malonyl-[acyl-carrier protein] <=> 3-Oxostearoyl-[acp] + Acyl-carrier protein + CO2 (R07762, EC 2.3.1.179). Catalysed by 3-oxoacyl-[acyl-carrier-protein] synthase II: SZO_15690.
- 3-Oxostearoyl-[acp] => (3R)-3-Hydroxyoctadecanoyl-[acyl-carrier protein]. 3-Oxostearoyl-[acp] + NADPH + H+ <=> (3R)-3-Hydroxyoctadecanoyl-[acyl-carrier protein] + NADP+ (R07763, EC 1.1.1.100). Catalysed by 3-oxoacyl-[acyl-carrier protein] reductase: SZO_04740, SZO_15700.
- (3R)-3-Hydroxyoctadecanoyl-[acyl-carrier protein] => (2E)-Octadecenoyl-[acp]. (3R)-3-Hydroxyoctadecanoyl-[acyl-carrier protein] <=> (2E)-Octadecenoyl-[acp] + H2O (R07764, EC 2.3.1.-, 4.2.1.-). Catalysed by 3-hydroxyacyl-[acyl-carrier-protein] dehydratase: SZO_15670.
- (2E)-Octadecenoyl-[acp] => Octadecanoyl-[acyl-carrier protein]. (2E)-Octadecenoyl-[acp] + NADH + H+ <=> Octadecanoyl-[acyl-carrier protein] + NAD+ (R07765, EC 1.3.1.9). Catalysed by enoyl-[acyl-carrier protein] reductase II: SZO_15720.

[Modules complete in this genome]
- beta-Oxidation, acyl-CoA synthesis (M00086)
- Fatty acid biosynthesis, initiation (M00082)
- Fatty acid biosynthesis, elongation (M00083)
